PEPTIDOGLYCANSYN-PWY2 in an organism or community that the file does not name
Subsystem of akk_GCF_018847135.1 (Zhangjyfree/fast-mic-manuscript), a genome-scale metabolic model of an organism or community that the file does not name. It holds 11 reactions and 8 genes.

- Phosphoenolpyruvate + UDP-N-acetylglucosamine => Phosphate + UDP-N-acetylglucosamine enolpyruvate in the cytosol. Phosphoenolpyruvate:UDP-N-acetyl-D-glucosamine 1-carboxyvinyl-transferase (EC 2.5.1.7), encoded by NZ_CP072025_1_2302. KEGG R00660; MetaNetX MNXR105032.
- H+ + NADH + UDP-N-acetylglucosamine enolpyruvate => NAD + UDP-MurNAc in the cytosol. UDP-N-acetylmuramate:NADP+ oxidoreductase (EC 1.3.1.98), encoded by NZ_CP072025_1_744. MetaNetX MNXR108012.
- ATP + L-Alanine + UDP-MurNAc => Phosphate + H+ + ADP + UDP-N-acetylmuramoyl-L-alanine in the cytosol. UDP-N-acetylmuramate:L-alanine ligase (ADP-forming) (EC 6.3.2.8), encoded by NZ_CP072025_1_744 or NZ_CP072025_1_770. MetaNetX MNXR105039.
- ATP + D-Glutamate + UDP-N-acetylmuramoyl-L-alanine => Phosphate + H+ + ADP + UDP-N-acetylmuramoyl-L-alanyl-D-glutamate in the cytosol. UDP-N-acetylmuramoyl-L-alanine:D-glutamate ligase(ADP-forming) (EC 6.3.2.9), encoded by NZ_CP072025_1_740. KEGG R02783; MetaNetX MNXR105038.
- ATP + meso-2,6-Diaminopimelate + UDP-N-acetylmuramoyl-L-alanyl-D-glutamate => Phosphate + H+ + ADP + UDP-N-acetylmuramoyl-L-alanyl-D-gamma-glutamyl-meso-2-6-diaminopimelate in the cytosol. UDP-N-acetylmuramoyl-L-alanyl-D-glutamate:(L)-meso-2,6-diaminoheptanedioate gamma-ligase (ADP-forming) (EC 6.3.2.13), encoded by NZ_CP072025_1_737. KEGG R02788; MetaNetX MNXR107722.
- ATP + Ala-Ala + UDP-N-acetylmuramoyl-L-alanyl-D-gamma-glutamyl-meso-2-6-diaminopimelate => Phosphate + H+ + ADP + UDP-N-acetylmuramoyl-L-alanyl-D-glutamyl-6-carboxy-L-lysyl-D-alanyl- D-alanine in the cytosol. UDP-N-acetylmuramoyl-L-alanyl-D-glutamyl-meso-2,6-diaminoheptanedioate:D-alanyl-D-alanine ligase(ADP-forming) (EC 6.3.2.10), encoded by NZ_CP072025_1_738. KEGG R04617; MetaNetX MNXR109004.
- UDP-N-acetylmuramoyl-L-alanyl-D-glutamyl-6-carboxy-L-lysyl-D-alanyl- D-alanine + Undecaprenylphosphate <=> UMP + Undecaprenyl-diphospho-N-acetylmuramoyl-L-alanyl-D-glutamyl-meso-2-6-diaminopimeloyl-D-alanyl-D-alanine in the cytosol. UDP-N-acetylmuramoyl-L-alanyl-gamma-D-glutamyl-meso-2,6-diaminopimeloyl-D-alanyl-D-alanine:undecaprenyl-phosphate phospho-N-acetylmuramoyl-pentapeptide-transferase (EC 2.7.8.13), encoded by NZ_CP072025_1_739.
- UDPMurAc(oyl-L-Ala-D-gamma-Glu-L-Lys-D-Ala-D-Ala) + Undecaprenylphosphate <=> UMP + MurAc(oyl-L-Ala-D-gamma-Glu-L-Lys-D-Ala-D-Ala)-diphospho- undecaprenol in the cytosol. UDPMurAc(oyl-L-Ala-D-gamma-Glu-L-Lys-D-Ala-D-Ala):undecaprenyl-phosphate phospho-N-acetylmuramoyl-pentapeptide-transferase (EC 2.7.8.13), encoded by NZ_CP072025_1_739.
- H+ + NADPH + UDP-N-acetylglucosamine enolpyruvate => NADP + UDP-MurNAc in the cytosol. UDP-N-acetylmuramate:NADP+ oxidoreductase (EC 1.3.1.98), encoded by NZ_CP072025_1_744. MetaNetX MNXR105041.
- ATP + 2 D-Alanine => Phosphate + H+ + ADP + Ala-Ala in the cytosol. D-AlanineD-Alanine ligase (ADP-forming) (EC 6.3.2.4), encoded by NZ_CP072025_1_745. KEGG R01150; MetaNetX MNXR95678.
- ATP + Ala-Ala + UDP-N-acetylmuramoyl-L-alanyl-D-glutamyl-L-lysine => Phosphate + H+ + ADP + UDP-N-acetylmuramoyl-L-alanyl-D-glutamyl-L-lysyl-D-alanyl-D-alanine in the cytosol. UDP-N-acetylmuramoyl-L-alanyl-D-glutamyl-L-lysine:alanyl-D-alanine ligase (ADP-forming) (EC 6.3.2.10), encoded by NZ_CP072025_1_738.

Genes: NZ_CP072025_1_2302, NZ_CP072025_1_745, NZ_CP072025_1_740, NZ_CP072025_1_737, NZ_CP072025_1_744, NZ_CP072025_1_770, NZ_CP072025_1_738, NZ_CP072025_1_739